# De Novo Triacylglycerol Biosynthesis TG(i-21:0/i-17:0/18:0) (SMP0041382, PW042286)

Organism: Homo sapiens
Category: Metabolic

## Steps
1. NADH + Dihydroxyacetone phosphate + Hydrogen Ion => NAD + Glycerol 3-phosphate; enzyme: Glycerol-3-phosphate dehydrogenase [NAD(+)], cytoplasmic (GPD1)
2. Isoheneicosanoyl-CoA + Glycerol 3-phosphate => Coenzyme A + LPA(i-21:0/0:0); enzyme: Glycerol-3-phosphate acyltransferase 1, mitochondrial (GPAM)
3. LPA(i-21:0/0:0) + Isoheptadecanoyl-CoA => Coenzyme A + PA(i-21:0/i-17:0); enzyme: 1-acyl-sn-glycerol-3-phosphate acyltransferase alpha (AGPAT1)
4. Water + PA(i-21:0/i-17:0) => DG(i-21:0/i-17:0/0:0) + Phosphate; enzyme: Phosphatidate phosphatase LPIN1 (LPIN1)
5. DG(i-21:0/i-17:0/0:0) + Stearoyl-CoA => Coenzyme A + TG(i-21:0/i-17:0/18:0); enzyme: Diacylglycerol O-acyltransferase 1 (DGAT1)

## Linked pathways
Glycolysis via Dihydroxyacetone phosphate

## Proteins
Glycerol-3-phosphate acyltransferase 1, mitochondrial (GPAM, Q9HCL2); Glycerol-3-phosphate dehydrogenase [NAD(+)], cytoplasmic (GPD1, P21695); 1-acyl-sn-glycerol-3-phosphate acyltransferase alpha (AGPAT1, Q99943); Diacylglycerol O-acyltransferase 1 (DGAT1, O75907); Phosphatidate phosphatase LPIN1 (LPIN1, Q14693)

## Metabolites
Coenzyme A; DG(i-21:0/i-17:0/0:0); Dihydroxyacetone phosphate; Glycerol 3-phosphate; Hydrogen Ion; Isoheneicosanoyl-CoA; Isoheptadecanoyl-CoA; LPA(i-21:0/0:0); NAD; NADH; PA(i-21:0/i-17:0); Phosphate; Stearoyl-CoA; TG(i-21:0/i-17:0/18:0); Water

## Summary
A triglyceride (TG, triacylglycerol, TAG, or triacylglyceride) is an ester derived from glycerol and three fatty acids. Triglycerides are the main constituents of body fat in humans and other animals, as well as vegetable fat. They are also present in the blood to enable the bidirectional transference of adipose fat and blood glucose from the liver, and are a major component of human skin oils. (Wikipedia) De novo biosynthesis of triglycerides is also known as the phosphatidic acid pathway, and it is mainly associated with the liver and adipose tissue. All membrane-localized enzymes are coloured dark green in the image. First, dihydroxyacetone phosphate (or glycerone phosphate) from glycolysis is used by the cytosolic enzyme glycerol-3-phosphate dehydrogenase [NAD(+)] to synthesize sn-glycerol 3-phosphate. Second, the mitochondrial outer membrane enzyme glycerol-3-phosphate acyltransferase esterifies an acyl-group to the sn-1 position of sn-glycerol 3-phosphate to form 1-acyl-sn-glycerol 3-phosphate (lysophosphatidic acid or LPA). The next three steps are localized to the endoplasmic reticulum membrane. The enzyme 1-acyl-sn-glycerol-3-phosphate acyltransferase converts LPA into phosphatidic acid (1,2-diacyl-sn-glycerol 3-phosphate) by esterifying an acyl-group to the sn-2 position of the glycerol backbone. Next, magnesium-dependent phosphatidate phosphatase catalyzes the conversion of phosphatidic acid into diacylglycerol. Last, the enzyme diacylglycerol O-acyltransferase synthesizes triacylglycerol from diacylglycerol and a fatty acyl-CoA.

## References
PMID 18238778, PMID 21873652, PMID 16214399, PMID 8944226, PMID 24549054, PMID 7772607, PMID 14702039, PMID 17974005